1947196.0 (lanl/friendlyNets): Citrate cycle (TCA cycle)
Organism: Prevotella sp. UBA6836
5 reactions and 7 genes.
The model file names no subsystems; reactions are grouped by the subsystem or pathway that their identifiers have in BiGG, VMH, KEGG or MetaCyc, so a group may be only a fragment of its pathway.

reaction | equation | compartment | EC | gene rule | PMID
Pyruvate:carbon-dioxide ligase (ADP-forming) | H2CO3 + ATP + Pyruvate => ADP + Phosphate + Oxaloacetate + H+ | cytosol | 6.4.1.1 | MCX4293819.1 | -
(S)-malate:NAD+ oxidoreductase | L-Malate + NAD <=> NADH + Oxaloacetate + H+ | cytosol | 1.1.1.299, 1.1.1.37 | MCX4292774.1 | -
(S)-malate hydro-lyase (fumarate-forming) | L-Malate <=> H2O + Fumarate | cytosol | 4.2.1.2 | MCX4292909.1 | -
2-oxoglutarate:ferredoxin oxidoreductase (decarboxylating) | 2 Oxidizedferredoxin + CoA + 2-Oxoglutarate => 2 Reducedferredoxin + CO2 + H+ + Succinyl-CoA | cytosol | 1.2.7.3 | MCX4292628.1 or MCX4292631.1 or MCX4292629.1 or MCX4292630.1 | -
Succinate:CoA ligase (ADP-forming) | ATP + CoA + Succinate => ADP + Phosphate + Succinyl-CoA | cytosol | 6.2.1.5 | - | -

Genes: MCX4293819.1, MCX4292774.1, MCX4292909.1, MCX4292628.1, MCX4292631.1, MCX4292629.1, MCX4292630.1